protein (wtscott31/megasphaera-mjr8396c-gem): succinate to cytochrome c oxidase via plastocyanin
Organism: Bifidobacterium adolescentis
7 reactions and 1 gene.

reaction | equation | compartment | EC | gene rule | PMID
rxn08527_c0: fumarate reductase | Fumarate + Menaquinol 8 => Succinate + Menaquinone 8 | cytosol | 1.3.5.1 | WP_038444315.1 | -
rxn09272_c0: fumarate reductase complex (i.e. FRD, involved in anaerobic respiration, repressed in aerobic respiration) | Succinate + Ubiquinone-8 => Fumarate + Ubiquinol-8 | cytosol | 1.3.5.1 | WP_038444315.1 | -
rxn08528_c0: fumarate reductase | Fumarate + 2-Demethylmenaquinol 8 => Succinate + 2-Demethylmenaquinone 8 | cytosol | 1.3.5.1 | WP_038444315.1 | -
rxn09417_c0: Succinic dehydrogenase | Succinate + Ubiquinone-6 => Fumarate + Ubiquinol-6 | cytosol | 1.3.5.1 | WP_038444315.1 | -
rxn10619_c0: fumarate reductase | Fumarate + Menaquinol6 => Succinate + Menaquinone6 | cytosol | 1.3.5.1 | WP_038444315.1 | -
rxn13706_c0: succinate dehydrogenase (menaquinol 7:0 proton) | Fumarate [cytosol] + mql7 [extracellular space] <=> Succinate [cytosol] + Menaquinone 7 [extracellular space] | several | 1.3.5.1 | WP_038444315.1 | -
rxn13707_c0: succinate dehydrogenase (methylmenaquinol 7: 0proton) | Fumarate [cytosol] + methymenaquinol 7 [extracellular space] => Succinate [cytosol] + methylmenaquinone 7 [extracellular space] | several | 1.3.5.1 | WP_038444315.1 | -